rbc (FBA) (matthiaskoenig/sbmlutils): Pyruvate Metabolism
Organism: Homo sapiens
4 reactions and 3 genes.

1. Malic enzyme (NADP), EC 1.1.1.40
   L-Malate + NADP+ => CO2 + NADPH + Pyruvate  (cytosol)
   Genes: Me1_AT1

2. Methylglyoxal synthase, EC 4.2.3.3
   Dihydroxyacetone phosphate => Methylglyoxal + Phosphate  (cytosol)

3. Lactoylglutathione lyase, EC 4.4.1.5
   Reduced glutathione + Methylglyoxal => (R)-S-Lactoylglutathione  (cytosol)
   Genes: Glo1_AT1

4. Hydroxyacylglutathione hydrolase, EC 3.1.2.6
   H2O + (R)-S-Lactoylglutathione => Reduced glutathione + H+ + D-Lactate  (cytosol)
   Genes: Hagh_AT1

Genes: Hagh_AT1, Glo1_AT1, Me1_AT1